Aminosugar metabolism in Enterococcus faecalis RMC65
Subsystem of AGORA2 Enterococcus faecalis RMC65, a genome-scale metabolic model of Enterococcus faecalis RMC65, version 2.01. It holds 10 reactions and 12 genes.

1. N-Acetylglucosamine Kinase, EC 2.7.1.59
   N-acetyl-D-glucosamine + ATP → N-acetyl-D-glucosamine 6-phosphate(2-) + ADP + H+  (cytosol)

2. N-Acetylglucosamine-6-Phosphate Deacetylase, EC 3.5.1.25
   N-acetyl-D-glucosamine 6-phosphate(2-) + H2O → Acetate + D-Glucosamine 6-phosphate  (cytosol)
   Genes: WOM_RS09570

3. Glucosamine-6-Phosphate Deaminase, EC 3.5.99.6
   D-Glucosamine 6-phosphate + H2O → D-Fructose 6-phosphate + Ammonium  (cytosol)
   Genes: WOM_RS05360 or WOM_RS05435

4. Glutamine-Fructose-6-Phosphate Transaminase, EC 2.6.1.16
   D-Fructose 6-phosphate + L-glutamine → D-Glucosamine 6-phosphate + L-glutamate  (cytosol)
   Genes: 1169308.3.1826.peg

5. UDP-N-Acetylglucosamine Diphosphorylase, EC 2.7.7.23
   N-Acetyl-D-glucosamine 1-phosphate + H+ + UTP → Diphosphate + UDP-N-acetyl-alpha-D-glucosamine(2-)  (cytosol)
   Genes: 1169308.3.96_5_4.peg

6. UDP-N-acetylglucosamine 2-epimerase, EC 5.1.3.14
   UDP-N-acetyl-alpha-D-glucosamine(2-) ⇌ UDP-N-acetyl-D-mannosamine  (cytosol)
   Genes: WOM_RS15515

7. beta-1,4-N-acetylmannosaminyltransferase, EC 2.4.1.187
   UDP-N-acetyl-D-mannosamine + Undecaprenyl diphospho N-acetyl-glucosamine ⇌ N-Acetyl-beta-D-mannosaminyl-1,4-N-acetyl-D- glucosaminyldiphosphoundecaprenol + H+ + UDP  (cytosol)

8. UDP-N-acetyl-D-glucosamine 2-epimerase (Hydrolysis), EC 3.2.1.183, 5.1.3.14, 5.1.3.7
   H2O + UDP-N-acetyl-alpha-D-glucosamine(2-) ⇌ N-acetyl-D-mannosamine + H+ + UDP  (cytosol)
   Genes: WOM_RS15515

9. UDP-N-Acetylglucosamine 4-Epimerase, EC 5.1.3.7
   UDP-N-acetyl-alpha-D-glucosamine(2-) ⇌ UDP-N-acetyl-D-galactosamine(2-)  (cytosol)
   Genes: WOM_RS14885 or WOM_RS08375 or WOM_RS12740 or WOM_RS05575

10. UDP-N-acetylglucosamine 1-carboxyvinyltransferase (EC 2.5.1.7)
   Phosphoenolpyruvate + UDP-N-acetyl-alpha-D-glucosamine(2-) ⇌ phosphate + UDP-N-acetyl-3-O-(1-carboxyvinyl)-D-glucosamine  (cytosol)
   Genes: WOM_RS14065 or WOM_RS08855